Transport, Inner Membrane in Sutterella parvirubra YIT 11816
Subsystem of EMBL GEMs Sutterella parvirubra YIT 11816, a genome-scale metabolic model of Sutterella parvirubra YIT 11816. It holds 135 reactions and 55 genes.
The model file names no subsystems; reactions are grouped by the subsystem or pathway that their identifiers have in BiGG, VMH, KEGG or MetaCyc, so a group may be only a fragment of its pathway.

- 1,2-Diacyl-sn-glycerol (dihexadec-9-enoyl, n-C16:1) [periplasm] => 1,2-Diacyl-sn-glycerol (dihexadec-9-enoyl, n-C16:1) [cytosol]. 1,2 diacylglycerol transport via flipping (periplasm to cytoplasm, n-C16:1), no gene assigned.
- 1,2-Diacyl-sn-glycerol (dioctadec-11-enoyl, n-C18:1) [periplasm] => 1,2-Diacyl-sn-glycerol (dioctadec-11-enoyl, n-C18:1) [cytosol]. 1,2 diacylglycerol transport via flipping (periplasm to cytoplasm, n-C18:1), no gene assigned.
- 2-dodecanoyl-sn-glycerol 3-phosphate [periplasm] => 2-dodecanoyl-sn-glycerol 3-phosphate [cytosol]. 2-Acyl-sn-glycero-3-phosphatidate (n-C12:0) transporter via facilitated diffusion (periplasm), encoded by WP_008543805.1.
- 2-tetradecanoyl-sn-glycerol 3-phosphate [periplasm] => 2-tetradecanoyl-sn-glycerol 3-phosphate [cytosol]. 2-Acyl-sn-glycero-3-phosphatidate (n-C14:0) transporter via facilitated diffusion (periplasm), encoded by WP_008543805.1.
- 2-tetradec-7-enoyl-sn-glycerol 3-phosphate [periplasm] => 2-tetradec-7-enoyl-sn-glycerol 3-phosphate [cytosol]. 2-Acyl-sn-glycero-3-phosphatidate (n-C14:1) transporter via facilitated diffusion (periplasm), encoded by WP_008543805.1.
- 2-hexadecanoyl-sn-glycerol 3-phosphate [periplasm] => 2-hexadecanoyl-sn-glycerol 3-phosphate [cytosol]. 2-Acyl-sn-glycero-3-phosphatidate (n-C16:0) transporter via facilitated diffusion (periplasm), encoded by WP_008543805.1.
- 2-hexadec-9-enoyl-sn-glycerol 3-phosphate [periplasm] => 2-hexadec-9-enoyl-sn-glycerol 3-phosphate [cytosol]. 2-Acyl-sn-glycero-3-phosphatidate (n-C16:1) transporter via facilitated diffusion (periplasm), encoded by WP_008543805.1.
- 2-octadecanoyl-sn-glycerol 3-phosphate [periplasm] => 2-octadecanoyl-sn-glycerol 3-phosphate [cytosol]. 2-Acyl-sn-glycero-3-phosphatidate (n-C18:0) transporter via facilitated diffusion (periplasm), encoded by WP_008543805.1.
- 2-octadec-11-enoyl-sn-glycerol 3-phosphate [periplasm] => 2-octadec-11-enoyl-sn-glycerol 3-phosphate [cytosol]. 2-Acyl-sn-glycero-3-phosphatidate (n-C18:1) transporter via facilitated diffusion (periplasm), encoded by WP_008543805.1.
- 2-Acyl-sn-glycero-3-phosphoethanolamine (n-C12:0) [periplasm] => 2-Acyl-sn-glycero-3-phosphoethanolamine (n-C12:0) [cytosol]. 2-Acyl-sn-glycero-3-phosphoethanolamine (n-C12:0) transporter via facilitated diffusion (periplasm), encoded by WP_008543805.1.
- 2-Acyl-sn-glycero-3-phosphoethanolamine (n-C14:0) [periplasm] => 2-Acyl-sn-glycero-3-phosphoethanolamine (n-C14:0) [cytosol]. 2-Acyl-sn-glycero-3-phosphoethanolamine (n-C14:0) transporter via facilitated diffusion (periplasm), encoded by WP_008543805.1.
- 2-Acyl-sn-glycero-3-phosphoethanolamine (n-C14:1) [periplasm] => 2-Acyl-sn-glycero-3-phosphoethanolamine (n-C14:1) [cytosol]. 2-Acyl-sn-glycero-3-phosphoethanolamine (n-C14:1) transporter via facilitated diffusion (periplasm), encoded by WP_008543805.1.
- 2-Acyl-sn-glycero-3-phosphoethanolamine (n-C16:0) [periplasm] => 2-Acyl-sn-glycero-3-phosphoethanolamine (n-C16:0) [cytosol]. 2-Acyl-sn-glycero-3-phosphoethanolamine (n-C16:0) transporter via facilitated diffusion (periplasm), encoded by WP_008543805.1.
- 2-Acyl-sn-glycero-3-phosphoethanolamine (n-C16:1) [periplasm] => 2-Acyl-sn-glycero-3-phosphoethanolamine (n-C16:1) [cytosol]. 2-Acyl-sn-glycero-3-phosphoethanolamine (n-C16:1) transporter via facilitated diffusion (periplasm), encoded by WP_008543805.1.
- 2-Acyl-sn-glycero-3-phosphoethanolamine (n-C18:0) [periplasm] => 2-Acyl-sn-glycero-3-phosphoethanolamine (n-C18:0) [cytosol]. 2-Acyl-sn-glycero-3-phosphoethanolamine (n-C18:0) transporter via facilitated diffusion (periplasm), encoded by WP_008543805.1.
- 2-Acyl-sn-glycero-3-phosphoethanolamine (n-C18:1) [periplasm] => 2-Acyl-sn-glycero-3-phosphoethanolamine (n-C18:1) [cytosol]. 2-Acyl-sn-glycero-3-phosphoethanolamine (n-C18:1) transporter via facilitated diffusion (periplasm), encoded by WP_008543805.1.
- 2-Acyl-sn-glycero-3-phosphoglycerol (n-C12:0) [periplasm] => 2-Acyl-sn-glycero-3-phosphoglycerol (n-C12:0) [cytosol]. 2-Acyl-sn-glycero-3-phosphoglycerol (n-C12:0) transporter via facilitated diffusion (periplasm), encoded by WP_008543805.1.
- 2-Acyl-sn-glycero-3-phosphoglycerol (n-C14:0) [periplasm] => 2-Acyl-sn-glycero-3-phosphoglycerol (n-C14:0) [cytosol]. 2-Acyl-sn-glycero-3-phosphoglycerol (n-C14:0) transporter via facilitated diffusion (periplasm), encoded by WP_008543805.1.
- 2-Acyl-sn-glycero-3-phosphoglycerol (n-C14:1) [periplasm] => 2-Acyl-sn-glycero-3-phosphoglycerol (n-C14:1) [cytosol]. 2-Acyl-sn-glycero-3-phosphoglycerol (n-C14:1) transporter via facilitated diffusion (periplasm), encoded by WP_008543805.1.
- 2-Acyl-sn-glycero-3-phosphoglycerol (n-C16:0) [periplasm] => 2-Acyl-sn-glycero-3-phosphoglycerol (n-C16:0) [cytosol]. 2-Acyl-sn-glycero-3-phosphoglycerol (n-C16:0) transporter via facilitated diffusion (periplasm), encoded by WP_008543805.1.
- 2-Acyl-sn-glycero-3-phosphoglycerol (n-C16:1) [periplasm] => 2-Acyl-sn-glycero-3-phosphoglycerol (n-C16:1) [cytosol]. 2-Acyl-sn-glycero-3-phosphoglycerol (n-C16:1) transporter via facilitated diffusion (periplasm), encoded by WP_008543805.1.
- 2-Acyl-sn-glycero-3-phosphoglycerol (n-C18:0) [periplasm] => 2-Acyl-sn-glycero-3-phosphoglycerol (n-C18:0) [cytosol]. 2-Acyl-sn-glycero-3-phosphoglycerol (n-C18:0) transporter via facilitated diffusion (periplasm), encoded by WP_008543805.1.
- 2-Acyl-sn-glycero-3-phosphoglycerol (n-C18:1) [periplasm] => 2-Acyl-sn-glycero-3-phosphoglycerol (n-C18:1) [cytosol]. 2-Acyl-sn-glycero-3-phosphoglycerol (n-C18:1) transporter via facilitated diffusion (periplasm), encoded by WP_008543805.1.
- Acetate [periplasm] + H+ [periplasm] <=> Acetate [cytosol] + H+ [cytosol]. Acetate reversible transport via proton symport (periplasm), encoded by WP_008541230.1.
- ATP [cytosol] + H2O [cytosol] + D-Alanyl-D-alanine [periplasm] => ADP [cytosol] + D-Alanyl-D-alanine [cytosol] + H+ [cytosol] + Phosphate [cytosol]. D-alanyl-D-alanine (DalaDala) transport via ABC system (periplasm), encoded by WP_008542606.1 and WP_008542608.1 and WP_008543640.1 and WP_008543651.1 and WP_087943867.1.
- L-Alanine [periplasm] + Sodium [periplasm] => L-Alanine [cytosol] + Sodium [cytosol]. L-alanine transport in via sodium symport (periplasm), encoded by WP_008541945.1.
- Allantoin [periplasm] + H+ [periplasm] <=> Allantoin [cytosol] + H+ [cytosol]. Allantoin transport in via proton symport (periplasm), encoded by WP_008541060.1.
- L-Arabinose [cytosol] + H+ [periplasm] => H+ [cytosol] + L-Arabinose [periplasm]. L-arabinose transport via proton antiport (periplasm), encoded by WP_008542886.1.
- L-Asparagine [periplasm] + H+ [periplasm] <=> L-Asparagine [cytosol] + H+ [cytosol]. L-asparagine reversible transport via proton symport (periplasm), no gene assigned.
- ATP [cytosol] + H2O [cytosol] + L-Aspartate [periplasm] => ADP [cytosol] + L-Aspartate [cytosol] + H+ [cytosol] + Phosphate [cytosol]. L-aspartate transport via ABC system (periplasm) (EC 3.6.3.21), encoded by WP_008542415.1 and WP_008542418.1 and WP_008542420.1 and WP_008542421.1.
- L-Aspartate [periplasm] + 2 H+ [periplasm] => L-Aspartate [cytosol] + 2 H+ [cytosol]. Aspartate transport via proton symport (2 H) (periplasm), encoded by WP_008541230.1.
- L-Aspartate [periplasm] + 3 H+ [periplasm] => L-Aspartate [cytosol] + 3 H+ [cytosol]. L-asparate transport via proton symport (3 H) (periplasm), encoded by WP_008543096.1 or WP_008543931.1.
- L-Aspartate [periplasm] + H+ [periplasm] => L-Aspartate [cytosol] + H+ [cytosol]. L-aspartate transport in via proton symport (periplasm), encoded by WP_008543692.1.
- H+ [periplasm] + Benzoate [periplasm] => H+ [cytosol] + Benzoate [cytosol]. Benzoate transport in via proton symport (periplasm), encoded by WP_008541230.1.
- ATP [cytosol] + H2O [cytosol] + Cys-Gly [periplasm] => ADP [cytosol] + Cys-Gly [cytosol] + H+ [cytosol] + Phosphate [cytosol]. L-Cysteinylglycine (Cys-Gly) transport via ABC system (periplasm), encoded by WP_008542606.1 and WP_008542608.1 and WP_008543640.1 and WP_008543651.1 and WP_087943867.1.
- CO2 [periplasm] <=> CO2 [cytosol]. CO2 transporter via diffusion (periplasm), spontaneous (no gene).
- D-Alanine [periplasm] + H+ [periplasm] => D-Alanine [cytosol] + H+ [cytosol]. D-alanine transport in via proton symport (periplasm), no gene assigned.
- ATP [cytosol] + H2O [cytosol] + Meso-2,6-Diaminoheptanedioate [periplasm] => Meso-2,6-Diaminoheptanedioate [cytosol] + ADP [cytosol] + H+ [cytosol] + Phosphate [cytosol]. M-diaminopimelic acid ABC transport (periplasm), no gene assigned.
- GTP [cytosol] + H2O [cytosol] + Fe2+ [periplasm] => Fe2+ [cytosol] + GDP [cytosol] + H+ [cytosol] + Phosphate [cytosol]. Iron (II) transport via ABC system (GTP) (periplasm), encoded by WP_040763728.1.
- GTP [cytosol] + H2O [cytosol] + Fe3+ [periplasm] => Fe3+ [cytosol] + GDP [cytosol] + H+ [cytosol] + Phosphate [cytosol]. Iron (III) transport via ABC system (GTP) (periplasm), encoded by WP_040763728.1.
- Fumarate [periplasm] + 2 H+ [periplasm] => Fumarate [cytosol] + 2 H+ [cytosol]. Fumarate transport via proton symport (2 H) (periplasm), encoded by WP_008541230.1.
- Succinate [cytosol] + Fumarate [periplasm] <=> Fumarate [cytosol] + Succinate [periplasm]. Succinate:fumarate antiporter (periplasm), encoded by WP_008542999.1 or WP_008543096.1 or WP_008543931.1.
- 2 H+ [periplasm] + Succinate [periplasm] => 2 H+ [cytosol] + Succinate [cytosol]. Succinate transport via proton symport (2 H) (periplasm), encoded by WP_008541230.1.
- 3 H+ [periplasm] + Succinate [periplasm] => 3 H+ [cytosol] + Succinate [cytosol]. Succintate transport via proton symport (3 H) (periplasm), encoded by WP_008543096.1 or WP_008543931.1.
- Fumarate [periplasm] + 3 H+ [periplasm] => Fumarate [cytosol] + 3 H+ [cytosol]. Fumarate transport via proton symport (3 H) (periplasm), encoded by WP_008542999.1 or WP_008543096.1 or WP_008543931.1.
- ATP [cytosol] + H2O [cytosol] + Sn-Glycero-3-phosphocholine [periplasm] => ADP [cytosol] + Sn-Glycero-3-phosphocholine [cytosol] + H+ [cytosol] + Phosphate [cytosol]. Sn-glycerol-3-phosphocholine transport via ABC system (periplasm), encoded by WP_008543024.1 and WP_008543025.1 and WP_008543028.1 and WP_040764730.1.
- ATP [cytosol] + H2O [cytosol] + Sn-Glycero-3-phosphoethanolamine [periplasm] => ADP [cytosol] + Sn-Glycero-3-phosphoethanolamine [cytosol] + H+ [cytosol] + Phosphate [cytosol]. Sn-glycerol-3-phosphoethanolamine transport via ABC system (periplasm), encoded by WP_008543024.1 and WP_008543025.1 and WP_008543028.1 and WP_040764730.1.
- ATP [cytosol] + H2O [cytosol] + Glycerophosphoglycerol [periplasm] => ADP [cytosol] + Glycerophosphoglycerol [cytosol] + H+ [cytosol] + Phosphate [cytosol]. Sn-glycerol-3-phosphoglycerol transport via ABC system (periplasm), encoded by WP_008543024.1 and WP_008543025.1 and WP_008543028.1 and WP_040764730.1.
- ATP [cytosol] + H2O [cytosol] + Sn-Glycero-3-phospho-1-inositol [periplasm] => ADP [cytosol] + Sn-Glycero-3-phospho-1-inositol [cytosol] + H+ [cytosol] + Phosphate [cytosol]. Sn-glycerol-3-phosphoethanolamine transport via ABC system (periplasm), encoded by WP_008543024.1 and WP_008543025.1 and WP_008543028.1 and WP_040764730.1.
- ATP [cytosol] + H2O [cytosol] + Glycerophosphoserine [periplasm] => ADP [cytosol] + Glycerophosphoserine [cytosol] + H+ [cytosol] + Phosphate [cytosol]. Sn-glycerol-3-phosphoserine transport via ABC system (periplasm), encoded by WP_008543024.1 and WP_008543025.1 and WP_008543028.1 and WP_040764730.1.
- ATP [cytosol] + H2O [cytosol] + L-Glutamine [periplasm] => ADP [cytosol] + L-Glutamine [cytosol] + H+ [cytosol] + Phosphate [cytosol]. L-glutamine transport via ABC system (periplasm) (EC 3.6.3.21), encoded by (WP_008542525.1 and WP_008542526.1 and WP_008543843.1) or (WP_008542525.1 and WP_008542526.1 and WP_040763142.1).
- ATP [cytosol] + H2O [cytosol] + L-Glutamate [periplasm] => ADP [cytosol] + L-Glutamate [cytosol] + H+ [cytosol] + Phosphate [cytosol]. L-glutamate transport via ABC system (periplasm) (EC 3.6.3.21), encoded by WP_008542415.1 and WP_008542418.1 and WP_008542420.1 and WP_008542421.1.
- L-Glutamate [periplasm] + H+ [periplasm] <=> L-Glutamate [cytosol] + H+ [cytosol]. L-glutamate transport via proton symport, reversible (periplasm), encoded by WP_008543692.1.
- ATP [cytosol] + H2O [cytosol] + Glycerol 2-phosphate [periplasm] => ADP [cytosol] + Glycerol 2-phosphate [cytosol] + H+ [cytosol] + Phosphate [cytosol]. Sn-Glycerol 2-phosphate transport via ABC system (periplasm), encoded by WP_008543024.1 and WP_008543025.1 and WP_008543028.1 and WP_040764730.1.
- ATP [cytosol] + H2O [cytosol] + Glycerol 3-phosphate [periplasm] => ADP [cytosol] + Glycerol 3-phosphate [cytosol] + H+ [cytosol] + Phosphate [cytosol]. Sn-Glycerol 3-phosphate transport via ABC system (periplasm) (EC 3.6.3.20), encoded by WP_008543024.1 and WP_008543025.1 and WP_008543028.1 and WP_040764730.1.
- Glycerol [cytosol] <=> Glycerol [periplasm]. Glycerol transport via channel (periplasm), spontaneous (no gene).
- Glycine [periplasm] + Sodium [periplasm] => Glycine [cytosol] + Sodium [cytosol]. Glycine transport in via sodium symport (periplasm), encoded by WP_008541945.1.
- Guanine [periplasm] <=> Guanine [cytosol]. Guanine transport via diffusion (periplasm), no gene assigned.
- H2O [periplasm] <=> H2O [cytosol]. H2O transport via diffusion (periplasm), spontaneous (no gene).
- H2 [periplasm] <=> H2 [cytosol]. Hydrogen transport diffusion (periplasm), spontaneous (no gene).
- ATP [cytosol] + H2O [cytosol] + KDO(2)-lipid IV(A) [cytosol] => ADP [cytosol] + H+ [cytosol] + Phosphate [cytosol] + KDO(2)-lipid IV(A) [periplasm]. KDO(2)-lipid IV A transport via ABC system (periplasm), encoded by WP_008542778.1.
- 2 H+ [periplasm] + D-Malate [periplasm] => 2 H+ [cytosol] + D-Malate [cytosol]. D-Malate transport via proton symport (2 H) (periplasm), encoded by WP_008541230.1.
- 2 H+ [periplasm] + L-Malate [periplasm] => 2 H+ [cytosol] + L-Malate [cytosol]. Malate transport via proton symport (2 H) (periplasm), encoded by WP_008541230.1.
- 3 H+ [periplasm] + L-Malate [periplasm] => 3 H+ [cytosol] + L-Malate [cytosol]. Malate transport via proton symport (3 H) (periplasm), encoded by WP_008543096.1 or WP_008543931.1.
- Methanol [periplasm] <=> Methanol [cytosol]. Methanol reversible transport via diffusion (periplasm), spontaneous (no gene).
- ATP [cytosol] + H2O [cytosol] + L-Methionine [periplasm] => ADP [cytosol] + H+ [cytosol] + L-Methionine [cytosol] + Phosphate [cytosol]. L-methionine transport via ABC system (periplasm), encoded by (WP_008541332.1 and WP_008541333.1) or (WP_008541332.1 and WP_008541333.1 and WP_040763314.1).
- H+ [periplasm] + S-Methyl-L-methionine [periplasm] => H+ [cytosol] + S-Methyl-L-methionine [cytosol]. S-methylmethionine permease (periplasm), encoded by WP_008541834.1.
- Nitrogen [periplasm] <=> Nitrogen [cytosol]. Nitrogen exchange, diffusion (periplasm), no gene assigned.
- Nickel [cytosol] + H+ [periplasm] + Potassium [periplasm] => H+ [cytosol] + Potassium [cytosol] + Nickel [periplasm]. Nickel transport out via antiport (periplasm), no gene assigned.
- 2 H+ [periplasm] + Oxaloacetate [periplasm] => 2 H+ [cytosol] + Oxaloacetate [cytosol]. Oxaloacetate transport via proton symport 2 H  periplasm, encoded by WP_008541230.1 or WP_008542458.1.
- 2 H+ [periplasm] + Orotate [periplasm] => 2 H+ [cytosol] + Orotate [cytosol]. Orotate transport via proton symport (2 H) (periplasm), encoded by WP_008541230.1.
- ATP [cytosol] + H2O [cytosol] + 1,2-didodecanoyl-sn-glycerol 3-phosphate [cytosol] => ADP [cytosol] + H+ [cytosol] + Phosphate [cytosol] + 1,2-didodecanoyl-sn-glycerol 3-phosphate [periplasm]. Phosphatidate transport via ABC system (n-C12:0, periplasm), encoded by WP_008542778.1.
- ATP [cytosol] + H2O [cytosol] + 1,2-ditetradecanoyl-sn-glycerol 3-phosphate [cytosol] => ADP [cytosol] + H+ [cytosol] + Phosphate [cytosol] + 1,2-ditetradecanoyl-sn-glycerol 3-phosphate [periplasm]. Phosphatidate transport via ABC system (n-C14:0, periplasm), encoded by WP_008542778.1.
- ATP [cytosol] + H2O [cytosol] + 1,2-ditetradec-7-enoyl-sn-glycerol 3-phosphate [cytosol] => ADP [cytosol] + H+ [cytosol] + Phosphate [cytosol] + 1,2-ditetradec-7-enoyl-sn-glycerol 3-phosphate [periplasm]. Phosphatidate transport via ABC system (n-C14:1, periplasm), encoded by WP_008542778.1.
- ATP [cytosol] + H2O [cytosol] + 1,2-dihexadecanoyl-sn-glycerol 3-phosphate [cytosol] => ADP [cytosol] + H+ [cytosol] + Phosphate [cytosol] + 1,2-dihexadecanoyl-sn-glycerol 3-phosphate [periplasm]. Phosphatidate transport via ABC system (n-C16:0, periplasm), encoded by WP_008542778.1.
- ATP [cytosol] + H2O [cytosol] + 1,2-dihexadec-9-enoyl-sn-glycerol 3-phosphate [cytosol] => ADP [cytosol] + H+ [cytosol] + Phosphate [cytosol] + 1,2-dihexadec-9-enoyl-sn-glycerol 3-phosphate [periplasm]. Phosphatidate transport via ABC system (n-C16:1, periplasm), encoded by WP_008542778.1.
- ATP [cytosol] + H2O [cytosol] + 1,2-dioctadecanoyl-sn-glycerol 3-phosphate [cytosol] => ADP [cytosol] + H+ [cytosol] + Phosphate [cytosol] + 1,2-dioctadecanoyl-sn-glycerol 3-phosphate [periplasm]. Phosphatidate transport via ABC system (n-C18:0, periplasm), encoded by WP_008542778.1.
- ATP [cytosol] + H2O [cytosol] + 1,2-dioctadec-11-enoyl-sn-glycerol 3-phosphate [cytosol] => ADP [cytosol] + H+ [cytosol] + Phosphate [cytosol] + 1,2-dioctadec-11-enoyl-sn-glycerol 3-phosphate [periplasm]. Phosphatidate transport via ABC system (n-C18:1, periplasm), encoded by WP_008542778.1.
- ATP [cytosol] + H2O [cytosol] + Phosphatidylethanolamine (didodecanoyl, n-C12:0) [cytosol] => ADP [cytosol] + H+ [cytosol] + Phosphate [cytosol] + Phosphatidylethanolamine (didodecanoyl, n-C12:0) [periplasm]. Phosphatidylethanolamine transport via ABC system (n-C12:0, periplasm), encoded by WP_008542778.1.
- ATP [cytosol] + H2O [cytosol] + Phosphatidylethanolamine (ditetradecanoyl, n-C14:0) [cytosol] => ADP [cytosol] + H+ [cytosol] + Phosphate [cytosol] + Phosphatidylethanolamine (ditetradecanoyl, n-C14:0) [periplasm]. Phosphatidylethanolamine transport via ABC system (n-C14:0, periplasm), encoded by WP_008542778.1.
- ATP [cytosol] + H2O [cytosol] + Phosphatidylethanolamine (ditetradec-7-enoyl, n-C14:1) [cytosol] => ADP [cytosol] + H+ [cytosol] + Phosphate [cytosol] + Phosphatidylethanolamine (ditetradec-7-enoyl, n-C14:1) [periplasm]. Phosphatidylethanolamine transport via ABC system (n-C14:1, periplasm), encoded by WP_008542778.1.
- ATP [cytosol] + H2O [cytosol] + Phosphatidylethanolamine (dihexadecanoyl, n-C16:0) [cytosol] => ADP [cytosol] + H+ [cytosol] + Phosphate [cytosol] + Phosphatidylethanolamine (dihexadecanoyl, n-C16:0) [periplasm]. Phosphatidylethanolamine transport via ABC system (n-C16:0, periplasm), encoded by WP_008542778.1.
- ATP [cytosol] + H2O [cytosol] + Phosphatidylethanolamine (dihexadec-9enoyl, n-C16:1) [cytosol] => ADP [cytosol] + H+ [cytosol] + Phosphate [cytosol] + Phosphatidylethanolamine (dihexadec-9enoyl, n-C16:1) [periplasm]. Phosphatidylethanolamine transport via ABC system (n-C16:1, periplasm), encoded by WP_008542778.1.
- ATP [cytosol] + H2O [cytosol] + Phosphatidylethanolamine (dioctadecanoyl, n-C18:0) [cytosol] => ADP [cytosol] + H+ [cytosol] + Phosphate [cytosol] + Phosphatidylethanolamine (dioctadecanoyl, n-C18:0) [periplasm]. Phosphatidylethanolamine transport via ABC system (n-C18:0, periplasm), encoded by WP_008542778.1.
- ATP [cytosol] + H2O [cytosol] + Phosphatidylethanolamine (dioctadec-11-enoyl, n-C18:1) [cytosol] => ADP [cytosol] + H+ [cytosol] + Phosphate [cytosol] + Phosphatidylethanolamine (dioctadec-11-enoyl, n-C18:1) [periplasm]. Phosphatidylethanolamine transport via ABC system (n-C18:1, periplasm), encoded by WP_008542778.1.
- ATP [cytosol] + H2O [cytosol] + Phosphatidylglycerol (didodecanoyl, n-C12:0) [cytosol] => ADP [cytosol] + H+ [cytosol] + Phosphate [cytosol] + Phosphatidylglycerol (didodecanoyl, n-C12:0) [periplasm]. Phosphatidylglycerol transport via ABC system (n-C12:0, periplasm), encoded by WP_008542778.1.
- ATP [cytosol] + H2O [cytosol] + Phosphatidylglycerol (ditetradecanoyl, n-C14:0) [cytosol] => ADP [cytosol] + H+ [cytosol] + Phosphate [cytosol] + Phosphatidylglycerol (ditetradecanoyl, n-C14:0) [periplasm]. Phosphatidylglycerol transport via ABC system (n-C14:0, periplasm), encoded by WP_008542778.1.
- ATP [cytosol] + H2O [cytosol] + Phosphatidylglycerol (ditetradec-7-enoyl, n-C14:1) [cytosol] => ADP [cytosol] + H+ [cytosol] + Phosphate [cytosol] + Phosphatidylglycerol (ditetradec-7-enoyl, n-C14:1) [periplasm]. Phosphatidylglycerol transport via ABC system (n-C14:1, periplasm), encoded by WP_008542778.1.
- ATP [cytosol] + H2O [cytosol] + Phosphatidylglycerol (dihexadecanoyl, n-C16:0) [cytosol] => ADP [cytosol] + H+ [cytosol] + Phosphate [cytosol] + Phosphatidylglycerol (dihexadecanoyl, n-C16:0) [periplasm]. Phosphatidylglycerol transport via ABC system (n-C16:0, periplasm), encoded by WP_008542778.1.
- ATP [cytosol] + H2O [cytosol] + Phosphatidylglycerol (dihexadec-9-enoyl, n-C16:1) [cytosol] => ADP [cytosol] + H+ [cytosol] + Phosphate [cytosol] + Phosphatidylglycerol (dihexadec-9-enoyl, n-C16:1) [periplasm]. Phosphatidylglycerol transport via ABC system (n-C16:1, periplasm), encoded by WP_008542778.1.
- ATP [cytosol] + H2O [cytosol] + Phosphatidylglycerol (dioctadecanoyl, n-C18:0) [cytosol] => ADP [cytosol] + H+ [cytosol] + Phosphate [cytosol] + Phosphatidylglycerol (dioctadecanoyl, n-C18:0) [periplasm]. Phosphatidylglycerol transport via ABC system (n-C18:0, periplasm), encoded by WP_008542778.1.
- ATP [cytosol] + H2O [cytosol] + Phosphatidylglycerol (dioctadec-11-enoyl, n-C18:1) [cytosol] => ADP [cytosol] + H+ [cytosol] + Phosphate [cytosol] + Phosphatidylglycerol (dioctadec-11-enoyl, n-C18:1) [periplasm]. Phosphatidylglycerol transport via ABC system (n-C18:1, periplasm), encoded by WP_008542778.1.
- ATP [cytosol] + H2O [cytosol] + Phosphatidylglycerophosphate (didodecanoyl, n-C12:0) [cytosol] => ADP [cytosol] + H+ [cytosol] + Phosphate [cytosol] + Phosphatidylglycerophosphate (didodecanoyl, n-C12:0) [periplasm]. Phosphatidylglycerophosphate transport via ABC system (n-C12:0, periplasm), encoded by WP_008542778.1.
- ATP [cytosol] + H2O [cytosol] + Phosphatidylglycerophosphate (ditetradecanoyl, n-C14:0) [cytosol] => ADP [cytosol] + H+ [cytosol] + Phosphate [cytosol] + Phosphatidylglycerophosphate (ditetradecanoyl, n-C14:0) [periplasm]. Phosphatidylglycerophosphate transport via ABC system (n-C14:0, periplasm), encoded by WP_008542778.1.
- ATP [cytosol] + H2O [cytosol] + Phosphatidylglycerophosphate (ditetradec-7-enoyl, n-C14:1) [cytosol] => ADP [cytosol] + H+ [cytosol] + Phosphate [cytosol] + Phosphatidylglycerophosphate (ditetradec-7-enoyl, n-C14:1) [periplasm]. Phosphatidylglycerophosphate transport via ABC system (n-C14:1, periplasm), encoded by WP_008542778.1.
- ATP [cytosol] + H2O [cytosol] + Phosphatidylglycerophosphate (dihexadecanoyl, n-C16:0) [cytosol] => ADP [cytosol] + H+ [cytosol] + Phosphate [cytosol] + Phosphatidylglycerophosphate (dihexadecanoyl, n-C16:0) [periplasm]. Phosphatidylglycerophosphate transport via ABC system (n-C16:0, periplasm), encoded by WP_008542778.1.
- ATP [cytosol] + H2O [cytosol] + Phosphatidylglycerophosphate (dihexadec-9-enoyl, n-C16:1) [cytosol] => ADP [cytosol] + H+ [cytosol] + Phosphate [cytosol] + Phosphatidylglycerophosphate (dihexadec-9-enoyl, n-C16:1) [periplasm]. Phosphatidylglycerophosphate transport via ABC system (n-C16:1, periplasm), encoded by WP_008542778.1.
- ATP [cytosol] + H2O [cytosol] + Phosphatidylglycerophosphate (dioctadecanoyl, n-C18:0) [cytosol] => ADP [cytosol] + H+ [cytosol] + Phosphate [cytosol] + Phosphatidylglycerophosphate (dioctadecanoyl, n-C18:0) [periplasm]. Phosphatidylglycerophosphate transport via ABC system (n-C18:0, periplasm), encoded by WP_008542778.1.
- ATP [cytosol] + H2O [cytosol] + Phosphatidylglycerophosphate (dioctadec-11-enoyl, n-C18:1) [cytosol] => ADP [cytosol] + H+ [cytosol] + Phosphate [cytosol] + Phosphatidylglycerophosphate (dioctadec-11-enoyl, n-C18:1) [periplasm]. Phosphatidylglycerophosphate transport via ABC system (n-C18:1, periplasm), encoded by WP_008542778.1.
- ATP [cytosol] + H2O [cytosol] + Protoheme [cytosol] => ADP [cytosol] + H+ [cytosol] + Phosphate [cytosol] + Protoheme [periplasm]. Protoheme transport via ABC system (periplasm) (EC 3.6.3.41), encoded by WP_008541074.1 and WP_008541075.1 and WP_040763249.1.
- H+ [periplasm] + L-Phenylalanine [periplasm] <=> H+ [cytosol] + L-Phenylalanine [cytosol]. L-phenylalanine reversible transport via proton symport (periplasm), encoded by WP_008541709.1.
- Sodium [periplasm] + (R)-Pantothenate [periplasm] => Sodium [cytosol] + (R)-Pantothenate [cytosol]. Pantothenate sodium symporter (periplasm), encoded by WP_008541511.1.
- Sodium [periplasm] + Propionate (n-C3:0) [periplasm] => Sodium [cytosol] + Propionate (n-C3:0) [cytosol]. Na+/Propionate symporter (periplasm), encoded by WP_008541235.1.
- ATP [cytosol] + H2O [cytosol] + L-Prolinylglycine [periplasm] => ADP [cytosol] + H+ [cytosol] + Phosphate [cytosol] + L-Prolinylglycine [cytosol]. L-Prolinylglycine (Pro-Gly) transport via ABC system (periplasm), encoded by WP_008542606.1 and WP_008542608.1 and WP_008543640.1 and WP_008543651.1 and WP_087943867.1.
- H+ [periplasm] + L-Proline [periplasm] <=> H+ [cytosol] + L-Proline [cytosol]. L-proline reversible transport via proton symport (periplasm), no gene assigned.
- Sodium [periplasm] + L-Proline [periplasm] => Sodium [cytosol] + L-Proline [cytosol]. Na+/Proline-L symporter (periplasm), encoded by WP_008541235.1.
- Ornithine [cytosol] + Putrescine [periplasm] <=> Putrescine [cytosol] + Ornithine [periplasm]. Putrescine/ornithine antiporter (periplasm), encoded by WP_008543550.1.
- H+ [periplasm] + Putrescine [periplasm] => H+ [cytosol] + Putrescine [cytosol]. Putrescine transport in via proton symport, encoded by WP_008543550.1.
- ATP [cytosol] + H2O [cytosol] + Salmochelin-S4 [cytosol] => ADP [cytosol] + H+ [cytosol] + Phosphate [cytosol] + Salmochelin-S4 [periplasm]. Salmochelin S4 transport via ABC system periplasm, no gene assigned.
- Sodium [periplasm] + L-Serine [periplasm] => Sodium [cytosol] + L-Serine [cytosol]. L-serine via sodium symport (periplasm), encoded by WP_008541794.1.
- D-tartrate [periplasm] <=> D-tartrate [cytosol]. D Tartrate facilitated transport periplasm, no gene assigned.
- 3 H+ [periplasm] + D-tartrate [periplasm] => 3 H+ [cytosol] + D-tartrate [cytosol]. D-tartrate transport via proton symport (3 H) (periplasm), encoded by WP_008543096.1.
- H+ [periplasm] + L-Tryptophan [periplasm] <=> H+ [cytosol] + L-Tryptophan [cytosol]. L-tryptophan reversible transport via proton symport (periplasm), encoded by WP_008541709.1.
- H+ [periplasm] + L-Tyrosine [periplasm] <=> H+ [cytosol] + L-Tyrosine [cytosol]. L-tyrosine reversible transport via proton symport (periplasm), encoded by WP_008541709.1.
- H+ [periplasm] + Uracil [periplasm] => H+ [cytosol] + Uracil [cytosol]. Uracil transport in via proton symport (periplasm), encoded by WP_008543509.1.
- 1,5-Diaminopentane [cytosol] + H+ [periplasm] + L-Lysine [periplasm] => H+ [cytosol] + L-Lysine [cytosol] + 1,5-Diaminopentane [periplasm]. Lysine/Cadaverine antiporter (periplasm), encoded by WP_040763203.1.
- L-Lysine [cytosol] + H+ [periplasm] => H+ [cytosol] + L-Lysine [periplasm]. L-lysine transport out via proton antiport (cytoplasm to periplasm), encoded by WP_008541925.1.
- H+ [periplasm] + L-Lysine [periplasm] => H+ [cytosol] + L-Lysine [cytosol]. L-lysine transport in via proton symport (periplasm), encoded by WP_008543681.1.
- ATP [cytosol] + H2O [cytosol] + L-Cysteine [periplasm] => ADP [cytosol] + L-Cysteine [cytosol] + H+ [cytosol] + Phosphate [cytosol]. L-cysteine uptake via ABC system (periplasm) (EC 3.6.3.21), no gene assigned.
- L-Cysteine [cytosol] => L-Cysteine [periplasm]. L-cysteine export via facilitated transport, encoded by WP_008542509.1.
- H+ [periplasm] + D Arabinose [periplasm] => H+ [cytosol] + D Arabinose [cytosol]. D-arabinose transport via proton symport (periplasm), no gene assigned.
- H+ [periplasm] + D Arabinose [cytosol] => H+ [cytosol] + D Arabinose [periplasm]. D-arabinose transport via proton antiport (periplasm), encoded by WP_008542886.1.
- Formate [periplasm] + H+ [periplasm] => Formate [cytosol] + H+ [cytosol]. Formate transport via proton symport (uptake only, periplasm), encoded by WP_087943815.1.
- Formate [cytosol] => Formate [periplasm]. Formate transport via diffusion (cytoplasm to periplasm), encoded by WP_087943815.1.
- Formate [cytosol] + Oxalate [periplasm] <=> Oxalate [cytosol] + Formate [periplasm]. Oxalate:Formate antiporter (periplasm), encoded by WP_040764049.1.
- ATP [cytosol] + Reduced glutathione [cytosol] + H2O [cytosol] => ADP [cytosol] + H+ [cytosol] + Phosphate [cytosol] + Reduced glutathione [periplasm]. Glutathione export via ABC system (cytoplasm to periplasm), no gene assigned.
- ATP [cytosol] + H2O [cytosol] + Reduced glutathione [periplasm] => ADP [cytosol] + Reduced glutathione [cytosol] + H+ [cytosol] + Phosphate [cytosol]. Reduced glutathione via ABC system (periplasm), encoded by WP_008541228.1 and WP_008541229.1 and WP_008541757.1 and WP_087943817.1.
- H+ [cytosol] + Indole [cytosol] => H+ [periplasm] + Indole [periplasm]. Indole transport via proton symport, irreversible (periplasm), encoded by WP_008542472.1 or (WP_008542471.1 and WP_008542472.1).
- H+ [periplasm] + Indole [periplasm] <=> H+ [cytosol] + Indole [cytosol]. Indole transport via proton symport, reversible (periplasm), no gene assigned.
- Lactose [cytosol] + H+ [periplasm] => H+ [cytosol] + Lactose [periplasm]. Lactose transport via proton aniport (periplasm), encoded by WP_008542886.1.
- H+ [periplasm] + Lactose [periplasm] <=> H+ [cytosol] + Lactose [cytosol]. Lactose transport via proton symport (periplasm), no gene assigned.
- H+ [periplasm] + Melibiose [periplasm] => H+ [cytosol] + Melibiose [cytosol]. Melibiose transport in via symport (periplasm), no gene assigned.
- Melibiose [cytosol] + H+ [periplasm] => H+ [cytosol] + Melibiose [periplasm]. Melibiose transport in via antiport (periplasm), encoded by WP_008542886.1.
- L-Threonine [cytosol] + H+ [periplasm] => H+ [cytosol] + L-Threonine [periplasm]. L-threonine efflux transport via proton antiport (periplasm), encoded by WP_008542458.1 or WP_008543807.1.
- Sodium [periplasm] + L-Threonine [periplasm] => Sodium [cytosol] + L-Threonine [cytosol]. L-threonine  via sodium symport (periplasm), encoded by WP_008541794.1.

Genes: WP_008543805.1, WP_008541230.1, WP_008542606.1, WP_008542608.1, WP_008543640.1, WP_008543651.1, WP_087943867.1, WP_008541945.1, WP_008541060.1, WP_008542886.1, WP_008542415.1, WP_008542418.1, WP_008542420.1, WP_008542421.1, WP_008543096.1, WP_008543931.1, WP_008543692.1, WP_040763203.1, WP_008542509.1, WP_040763728.1, WP_087943815.1, WP_008542999.1, WP_008543024.1, WP_008543025.1, WP_008543028.1, WP_040764730.1, WP_008542525.1, WP_008542526.1, WP_008543843.1, WP_040763142.1, WP_008541228.1, WP_008541229.1, WP_008541757.1, WP_087943817.1, WP_008542472.1, WP_008542471.1, WP_008542778.1, WP_008543681.1, WP_008541925.1, WP_008541332.1, WP_008541333.1, WP_040763314.1, WP_008541834.1, WP_008542458.1, WP_040764049.1, WP_008541074.1, WP_008541075.1, WP_040763249.1, WP_008541709.1, WP_008541511.1, WP_008541235.1, WP_008543550.1, WP_008541794.1, WP_008543807.1, WP_008543509.1